AGORA 1.03 Alcaligenes faecalis subsp. faecalis NCIB 8687: Glycine, serine, alanine, and threonine metabolism
Organism: Alcaligenes faecalis subsp. faecalis NCIB 8687
20 reactions and 31 genes.

1. aspartate kinase, irreversible (ASPKi)
   L-aspartate(1-) + ATP => 4-Phospho-L-aspartate + ADP  (cytosol)
   Genes: 1156918.4.peg.1897

2. aspartate-semialdehyde dehydrogenase (ASAD), EC 1.2.1.11
   L-Aspartate 4-semialdehyde + NADP+ + phosphate <=> 4-Phospho-L-aspartate + H+ + NADPH  (cytosol)
   Genes: 1156918.4.peg.264

3. Choline sulfate sulfohydrolase (CHOLSH), EC 3.1.6.6
   Choline sulfate + H2O => Choline + H+ + sulfate  (cytosol)
   Genes: g.24921.CDS.1498

4. choline dehydrogenase (CHOLD), EC 1.1.1, 1.1.1.1
   Choline + NAD+ => betaine aldehyde + H+ + NADH  (cytosol)
   Genes: g.24921.CDS.1129 or g.24921.CDS.1754 or g.24921.CDS.2800 or g.24921.CDS.2671 or g.24921.CDS.1817

5. betaine-aldehyde dehydrogenase (BETALDHx), EC 1.2.1.8
   betaine aldehyde + H2O + NAD+ => glycine betaine + 2 H+ + NADH  (cytosol)
   Genes: g.24921.CDS.3332

6. betaine-aldehyde dehydrogenase (BETALDHy), EC 1.2.1.8
   betaine aldehyde + H2O + NADP+ => glycine betaine + 2 H+ + NADPH  (cytosol)
   Genes: g.24921.CDS.3332

7. glycine cleavage complex (GCCb), EC 2.1.2.10
   S-Aminomethyldihydrolipoylprotein + 5,6,7,8-Tetrahydrofolate => Dihydrolipolprotein + 5,10-Methylenetetrahydrofolate + Ammonium  (cytosol)
   Genes: ((g.24921.CDS.2846)) or ((g.24921.CDS.1075))

8. glycine-cleavage complex (GCCc), EC 1.8.1.4
   Dihydrolipolprotein + NAD+ => H+ + Lipoylprotein + NADH  (cytosol)
   Genes: ((g.24921.CDS.800)) or ((g.24921.CDS.2846)) or ((g.24921.CDS.2846))

9. Glycine Hydroxymethyltransferase, Reversible (GHMT2r), EC 2.1.2.1
   L-serine + 5,6,7,8-Tetrahydrofolate <=> Glycine + H2O + 5,10-Methylenetetrahydrofolate  (cytosol)
   Genes: 1156918.4.peg.1425 or 1156918.4.peg.2188 or 1156918.4.peg.2191

10. glycerate dehydrogenase (GLYD)
   H+ + 3-hydroxypyruvate + NADH <=> D-glycerate + NAD+  (cytosol)
   Genes: ((g.24921.CDS.188)) or ((g.24921.CDS.188))

11. Glycerate dehydrogenase (NADP) (GLYDy)
   H+ + 3-hydroxypyruvate + NADPH <=> D-glycerate + NADP+  (cytosol)
   Genes: ((g.24921.CDS.188)) or ((g.24921.CDS.188))

12. homoserine dehydrogenase (NADH) (HSDx)
   L-homoserine + NAD+ <=> L-Aspartate 4-semialdehyde + H+ + NADH  (cytosol)
   Genes: 1156918.4.peg.1778

13. homoserine dehydrogenase (NADPH) (HSDy), EC 1.1.1.3
   L-homoserine + NADP+ <=> L-Aspartate 4-semialdehyde + H+ + NADPH  (cytosol)
   Genes: 1156918.4.peg.1778

14. homoserine kinase (HSK), EC 2.7.1.39
   ATP + L-homoserine => ADP + H+ + O-phosphonato-L-homoserine(2-)  (cytosol)
   Genes: 1156918.4.peg.251

15. Threonine Synthase (THRS), EC 4.2.3.1
   H2O + O-phosphonato-L-homoserine(2-) => phosphate + L-threonine  (cytosol)
   Genes: 1156918.4.peg.1777

16. L-Threonine Deaminase (THRD_L), EC 4.3.1.19
   L-threonine => 2-Oxobutanoate + Ammonium  (cytosol)
   Genes: 1156918.4.peg.1579 or 1156918.4.peg.2126 or 1156918.4.peg.889

17. 3-Phospho-D-glycerateNAD+ 2-oxidoreductase (PGCDr)
   3-Phospho-D-glycerate + NAD+ <=> 3-phosphonatooxypyruvate(3-) + H+ + NADH  (cytosol)
   Genes: 1156918.4.peg.1272 or 1156918.4.peg.2010 or 1156918.4.peg.2495

18. Phosphoserine Transaminase (PSERT), EC 2.6.1.52
   3-phosphonatooxypyruvate(3-) + L-glutamate(1-) => 2-Oxoglutarate + O-Phospho-L-serine  (cytosol)
   Genes: 1156918.4.peg.2190 or 1156918.4.peg.24

19. Phosphoserine Phosphatase (L-Serine) (PSP_L), EC 3.1.3.3
   H2O + O-Phospho-L-serine => phosphate + L-serine  (cytosol)
   Genes: 1156918.4.peg.1007 or 1156918.4.peg.1365 or 1156918.4.peg.2313

20. sarcosine oxidase (SARCOX), EC 1.5.3.1
   H2O + O2 + Sarcosine => formaldehyde + Glycine + Hydrogen peroxide  (cytosol)
   Genes: g.24921.CDS.401